A KEGG organism pathway
Organism: Acinetobacter sp. DUT-2 (Prokaryotes > Bacteria > other Gammaproteobacteria > Acinetobacter)
Derived from the reference map by orthology, which does not show that the pathway is active here.
Only part of this genome's gene assignments is listed here.

Reaction sequence 1 (genes listed for only part of it):
1. Pyruvate => (R)-2-Methylmalate. Reaction R07399.
2. (R)-2-Methylmalate <=> 2-Methylmaleate. (R)-2-Methylmalate <=> 2-Methylmaleate + H2O (R03896, EC 4.2.1.35). Catalysed by 3-isopropylmalate/(R)-2-methylmalate dehydratase large subunit: A0J50_15405; 3-isopropylmalate/(R)-2-methylmalate dehydratase small subunit: A0J50_15400.
3. 2-Methylmaleate <=> D-erythro-3-Methylmalate. 2-Methylmaleate + H2O <=> D-erythro-3-Methylmalate (R03898, EC 4.2.1.35). Catalysed by 3-isopropylmalate/(R)-2-methylmalate dehydratase large subunit: A0J50_15405; 3-isopropylmalate/(R)-2-methylmalate dehydratase small subunit: A0J50_15400.
4. D-erythro-3-Methylmalate <=> 2-Oxobutanoate. 2-Oxobutanoate + CO2 + NADH + H+ <=> D-erythro-3-Methylmalate + NAD+ (R00994, EC 1.1.1.85). Catalysed by 3-isopropylmalate dehydrogenase: A0J50_15390.

Further reactions:
- Pyruvate => (S)-2-Acetolactate. (S)-2-Acetolactate + CO2 <=> 2 Pyruvate (R00226, EC 2.2.1.6). Catalysed by acetolactate synthase I/II/III large subunit: A0J50_12660, A0J50_14875; acetolactate synthase I/III small subunit: A0J50_14870.
- Itaconate <=> Itaconyl-CoA. ATP + Itaconate + CoA <=> ADP + Orthophosphate + Itaconyl-CoA (R02404, EC 6.2.1.5). Catalysed by succinyl-CoA synthetase alpha subunit: A0J50_03815; succinyl-CoA synthetase beta subunit: sucC (A0J50_03810).

The pathway described above: C5-Branched dibasic acid metabolism - Acinetobacter sp. DUT-2
KEGG pathway acw00660
Class: Metabolism > Carbohydrate metabolism
